2-methylcitrate cycle II in Roseicyclus elongatus
Subsystem of Roseibacterium-elongatum (paromita98/RECONSTRUCTION-OF-GENOME-SCALE-METABOLIC-MODEL), a genome-scale metabolic model of Roseicyclus elongatus. It holds 7 reactions and 5 genes.

1. (2S,3R)-3-hydroxybutane-1,2,3-tricarboxylate pyruvate-lyase (succinate-forming) (rxn00289_c0), EC 4.1.3.30
   Methylisocitrate ⇌ Pyruvate + Succinate  (cytosol)

2. methyisocitrate lyase, mitochondrial (rxn09402_c0), EC 4.1.3.30
   2-Methylcitrate ⇌ Pyruvate + Succinate  (cytosol)

3. Propanoate:CoA ligase (AMP-forming) (rxn00674_c0), EC 6.2.1.17
   ATP + CoA + Propionate → PPi + H+ + AMP + Propionyl-CoA  (cytosol)
   Genes: NZ_CP004372_1_3227041_3228984 or NZ_CP004372_1_3516932_3515064 or NZ_CP004372_1_549935_551833

4. propanoyl-CoA:oxaloacetate C-propanoyltransferase (thioester-hydrolysing, 1-carboxyethyl-forming) (rxn00679_c0), EC 2.3.3.5, 4.1.3.31
   H2O + Oxaloacetate + Propionyl-CoA → H+ + CoA + 2-Methylcitrate  (cytosol)

5. ATP:propanoate adenylyltransferase (rxn00986_c0), EC 6.2.1.17
   ATP + Propionate → PPi + Propionyladenylate  (cytosol)
   Genes: NZ_CP004372_1_3227041_3228984 or NZ_CP004372_1_3516932_3515064 or NZ_CP004372_1_549935_551833

6. Propionyladenylate:CoA propionyltransferase (rxn00675_c0), EC 6.2.1.17
   CoA + Propionyladenylate → H+ + AMP + Propionyl-CoA  (cytosol)
   Genes: NZ_CP004372_1_3227041_3228984 or NZ_CP004372_1_3516932_3515064 or NZ_CP004372_1_549935_551833

7. (2S,3R)-3-Hydroxybutane-1,2,3-tricarboxylate hydro-lyase (rxn03061_c0), EC 4.2.1.99
   Methylisocitrate ⇌ H2O + cis-2-Methylaconitate  (cytosol)
   Genes: NZ_CP004372_1_2058122_2060836 or NZ_CP004372_1_3144468_3141739

Genes: NZ_CP004372_1_3227041_3228984, NZ_CP004372_1_3516932_3515064, NZ_CP004372_1_549935_551833, NZ_CP004372_1_2058122_2060836, NZ_CP004372_1_3144468_3141739